One subsystem of AGORA2 Enterococcus faecalis C19315WT, a genome-scale metabolic model of Enterococcus faecalis C19315WT, version 2.01: 497 reactions and 198 genes (part 1 of 3).

1. 1,5-Diaminopentane (cadaverine) export
   1,5-Diaminopentane [cytosol] -> 1,5-Diaminopentane [extracellular space]

2. Glucuronate transport in via proton symport (in),1-hydroxy S-ibuprofen-glucuronide
   1-hydroxy S-ibuprofen-glucuronide [extracellular space] + H+ [extracellular space] -> 1-hydroxy S-ibuprofen-glucuronide [cytosol] + H+ [cytosol]

3. beta-glucuronidase reaction product export,1-hydroxy S-ibuprofen
   1-hydroxy S-ibuprofen [cytosol] -> 1-hydroxy S-ibuprofen [extracellular space]

4. Glucuronate transport in via proton symport 1-OH-midazolam-glucuronide
   1-OH-midazolam-glucuronide [extracellular space] + H+ [extracellular space] -> 1-OH-midazolam-glucuronide [cytosol] + H+ [cytosol]

5. beta-glucuronidase reaction product export 1-OH-midazolam
   1-OH-midazolam [cytosol] -> 1-OH-midazolam [extracellular space]

6. Glucuronate transport in via proton symport 2-hydroxy-atorvastatin-acyl-glucuronide
   2-hydroxy-atorvastatin-acyl-glucuronide [extracellular space] + H+ [extracellular space] -> 2-hydroxy-atorvastatin-acyl-glucuronide [cytosol] + H+ [cytosol]

7. beta-glucuronidase reaction product export 2-hydroxy-atorvastatin-acid / ortho-hydroxy-atorvastatin acid
   2-hydroxy-atorvastatin-acid / ortho-hydroxy-atorvastatin acid [cytosol] -> 2-hydroxy-atorvastatin-acid / ortho-hydroxy-atorvastatin acid [extracellular space]

8. Glucuronate transport in via proton symport 2-hydroxy-atorvastatin-lactone-glucuronide
   2-hydroxy-atorvastatin-lactone-glucuronide [extracellular space] + H+ [extracellular space] -> 2-hydroxy-atorvastatin-lactone-glucuronide [cytosol] + H+ [cytosol]

9. beta-glucuronidase reaction product export 2-hydroxy-atorvastatin-lactone / ortho-hydroxy-atorvastatin lactone
   2-hydroxy-atorvastatin-lactone / ortho-hydroxy-atorvastatin lactone [cytosol] -> 2-hydroxy-atorvastatin-lactone / ortho-hydroxy-atorvastatin lactone [extracellular space]

10. Glucuronate transport in via proton symport (in),2-hydroxy S-ibuprofen-glucuronide
   2-hydroxy S-ibuprofen-glucuronide [extracellular space] + H+ [extracellular space] -> 2-hydroxy S-ibuprofen-glucuronide [cytosol] + H+ [cytosol]

11. beta-glucuronidase reaction product export,2-hydroxy-S-ibuprofen
   2-hydroxy-S-ibuprofen [cytosol] -> 2-hydroxy-S-ibuprofen [extracellular space]

12. 2-Oxobutanoate transport via proton symport, reversible
   2-Oxobutanoate [extracellular space] + H+ [extracellular space] <-> 2-Oxobutanoate [cytosol] + H+ [cytosol]

13. Glucuronate transport in via proton symport 2-Hydroxy Carbamazepine Glucuronide
   2-Hydroxy Carbamazepine Glucuronide [extracellular space] + H+ [extracellular space] -> 2-Hydroxy Carbamazepine Glucuronide [cytosol] + H+ [cytosol]

14. beta-glucuronidase reaction product export 2-Hydroxycarbamazepine
   2-Hydroxycarbamazepine [cytosol] -> 2-Hydroxycarbamazepine [extracellular space]

15. Glucuronate transport in via proton symport 2-Hydroxymetronidazole Glucuronide
   2-Hydroxymetronidazole Glucuronide [extracellular space] + H+ [extracellular space] -> 2-Hydroxymetronidazole Glucuronide [cytosol] + H+ [cytosol]

16. beta-glucuronidase reaction product export 2-Hydroxymetronidazole
   2-Hydroxymetronidazole [cytosol] -> 2-Hydroxymetronidazole [extracellular space]

17. Glucuronate transport in via proton symport (in),3-hydroxy S-ibuprofen-glucuronide
   3-hydroxy S-ibuprofen-glucuronide [extracellular space] + H+ [extracellular space] -> 3-hydroxy S-ibuprofen-glucuronide [cytosol] + H+ [cytosol]

18. beta-glucuronidase reaction product export,3-hydroxy S-ibuprofen
   3-hydroxy S-ibuprofen [cytosol] -> 3-hydroxy S-ibuprofen [extracellular space]

19. beta-glucuronidase reaction product export 3-methoxy-acetaminophen
   3-methoxy-acetaminophen [cytosol] -> 3-methoxy-acetaminophen [extracellular space]

20. Glucuronate transport in via proton symport 3-Hydroxy Carbamazepine Glucuronide
   3-Hydroxy Carbamazepine Glucuronide [extracellular space] + H+ [extracellular space] -> 3-Hydroxy Carbamazepine Glucuronide [cytosol] + H+ [cytosol]

21. beta-glucuronidase reaction product export 3-Hydroxycarbamazepine
   3-Hydroxycarbamazepine [cytosol] -> 3-Hydroxycarbamazepine [extracellular space]

22. Glucuronate transport in via proton symport 3-Hydroxydesloratadine Glucuronide
   3-Hydroxydesloratadine Glucuronide [extracellular space] + H+ [extracellular space] -> 3-Hydroxydesloratadine Glucuronide [cytosol] + H+ [cytosol]

23. beta-glucuronidase reaction product export 3-Hydroxydesloratadine
   3-Hydroxydesloratadine [cytosol] -> 3-Hydroxydesloratadine [extracellular space]

24. Glucuronate transport in via proton symport 3-Hydroxy N-Desethylamiodarone Glucuronide (3-Hydroxy_MDEA_Glc) (M15)
   3-Hydroxy N-Desethylamiodarone Glucuronide (3-Hydroxy_MDEA_Glc) (M15) [extracellular space] + H+ [extracellular space] -> 3-Hydroxy N-Desethylamiodarone Glucuronide (3-Hydroxy_MDEA_Glc) (M15) [cytosol] + H+ [cytosol]

25. beta-glucuronidase reaction product export 3-Hydroxy N-Desethylamiodarone (3-Hydroxy_MDEA) (M8)
   3-Hydroxy N-Desethylamiodarone (3-Hydroxy_MDEA) (M8) [cytosol] -> 3-Hydroxy N-Desethylamiodarone (3-Hydroxy_MDEA) (M8) [extracellular space]

26. Glucuronate transport in via proton symport 3-Hydroxymorphinan O-Glucuronide
   3-Hydroxymorphinan O-Glucuronide [extracellular space] + H+ [extracellular space] -> 3-Hydroxymorphinan O-Glucuronide [cytosol] + H+ [cytosol]

27. beta-glucuronidase reaction product export 3-Hydroxymorphinan
   3-Hydroxymorphinan [cytosol] -> 3-Hydroxymorphinan [extracellular space]

28. 4-aminobenzoic acid transport via proton symport
   4-Aminobenzoate [extracellular space] + H+ [extracellular space] -> 4-Aminobenzoate [cytosol] + H+ [cytosol]

29. Glucuronate transport in via proton symport 4-Dehydroxytempol 1-O-Glucuronide
   4-Dehydroxytempol 1-O-Glucuronide [extracellular space] + H+ [extracellular space] -> 4-Dehydroxytempol 1-O-Glucuronide [cytosol] + H+ [cytosol]

30. beta-glucuronidase reaction product export 4-Dehydroxytempol
   4-Dehydroxytempol [cytosol] -> 4-Dehydroxytempol [extracellular space]

31. Glucuronate transport in via proton symport 4-OH-midazolam-glucuronide
   4-OH-midazolam-glucuronide [extracellular space] + H+ [extracellular space] -> 4-OH-midazolam-glucuronide [cytosol] + H+ [cytosol]

32. beta-glucuronidase reaction product export 4-OH-midazolam
   4-OH-midazolam [cytosol] -> 4-OH-midazolam [extracellular space]

33. Glucuronate transport in via proton symport 4-Hydroxydiclofenac Glucuronide
   4-Hydroxydiclofenac Glucuronide [extracellular space] + H+ [extracellular space] -> 4-Hydroxydiclofenac Glucuronide [cytosol] + H+ [cytosol]

34. beta-glucuronidase reaction product export 4-Hydroxydiclofenac
   4-Hydroxydiclofenac [cytosol] -> 4-Hydroxydiclofenac [extracellular space]

35. Glucuronate transport in via proton symport 4-Hydroxybenzyl Ketoprofen Glucuronide
   4-Hydroxybenzyl Ketoprofen Glucuronide [extracellular space] + H+ [extracellular space] -> 4-Hydroxybenzyl Ketoprofen Glucuronide [cytosol] + H+ [cytosol]

36. beta-glucuronidase reaction product export 4-Hydroxybenzyl Ketoprofen
   4-Hydroxybenzyl Ketoprofen [cytosol] -> 4-Hydroxybenzyl Ketoprofen [extracellular space]

37. Glucuronate transport in via proton symport 4-Hydroxy Levamisole Glucuronide
   4-Hydroxy Levamisole Glucuronide [extracellular space] + H+ [extracellular space] -> 4-Hydroxy Levamisole Glucuronide [cytosol] + H+ [cytosol]

38. beta-glucuronidase reaction product export 4-Hydroxy Levamisole (M1)
   4-Hydroxy Levamisole (M1) [cytosol] -> 4-Hydroxy Levamisole (M1) [extracellular space]

39. Glucuronate transport in via proton symport 4-Hydroxymethamphetamine Glucuronide
   4-Hydroxymethamphetamine Glucuronide [extracellular space] + H+ [extracellular space] -> 4-Hydroxymethamphetamine Glucuronide [cytosol] + H+ [cytosol]

40. beta-glucuronidase reaction product export 4-Hydroxymethamphetamine
   4-Hydroxymethamphetamine [cytosol] -> 4-Hydroxymethamphetamine [extracellular space]

41. Glucuronate transport in via proton symport 4-Hydroxypropranolol Glucuronide
   4-Hydroxypropranolol Glucuronide [extracellular space] + H+ [extracellular space] -> 4-Hydroxypropranolol Glucuronide [cytosol] + H+ [cytosol]

42. beta-glucuronidase reaction product export 4-Hydroxypropanolol
   4-Hydroxypropanolol [cytosol] -> 4-Hydroxypropanolol [extracellular space]

43. Glucuronate transport in via proton symport 4-Hydroxy Triazolam Glucuronide
   4-Hydroxy Triazolam Glucuronide [extracellular space] + H+ [extracellular space] -> 4-Hydroxy Triazolam Glucuronide [cytosol] + H+ [cytosol]

44. beta-glucuronidase reaction product export 4-Hydroxytriazolam
   4-Hydroxytriazolam [cytosol] -> 4-Hydroxytriazolam [extracellular space]

45. Glucuronate transport in via proton symport 4-Hydroxyvoriconazole Glucuronide
   4-Hydroxyvoriconazole Glucuronide [extracellular space] + H+ [extracellular space] -> 4-Hydroxyvoriconazole Glucuronide [cytosol] + H+ [cytosol]

46. beta-glucuronidase reaction product export 4-Hydroxyvoriconazole
   4-Hydroxyvoriconazole [cytosol] -> 4-Hydroxyvoriconazole [extracellular space]

47. 5-Fluorouracil transport via Faciliated Diffusion
   5-Fluorouracil [extracellular space] <-> 5-Fluorouracil [cytosol]

48. Glucuronate transport in via proton symport 5-hydroxy-fluvastatin-glucuronide
   5-hydroxy-fluvastatin-glucuronide [extracellular space] + H+ [extracellular space] -> 5-hydroxy-fluvastatin-glucuronide [cytosol] + H+ [cytosol]

49. beta-glucuronidase reaction product export 5-hydroxy-fluvastatin
   5-hydroxy-fluvastatin [cytosol] -> 5-hydroxy-fluvastatin [extracellular space]

50. Glucuronate transport in via proton symport 5-Hydroxy-Sulfapyridine-O-Glucuronide
   5-Hydroxy-Sulfapyridine-O-Glucuronide [extracellular space] + H+ [extracellular space] -> 5-Hydroxy-Sulfapyridine-O-Glucuronide [cytosol] + H+ [cytosol]

51. beta-glucuronidase reaction product export 5-Hydroxy-Sulfapyridine
   5-Hydroxy-Sulfapyridine [cytosol] -> 5-Hydroxy-Sulfapyridine [extracellular space]

52. Glucuronate transport in via proton symport 6-beta-OH-gliclazide-glucuronide
   6-beta-OH-gliclazide-glucuronide [extracellular space] + H+ [extracellular space] -> 6-beta-OH-gliclazide-glucuronide [cytosol] + H+ [cytosol]

53. beta-glucuronidase reaction product export 6-beta-OH-gliclazide
   6-beta-OH-gliclazide [cytosol] -> 6-beta-OH-gliclazide [extracellular space]

54. Glucuronate transport in via proton symport 6-hydroxy-fluvastatin-glucuronide
   6-hydroxy-fluvastatin-glucuronide [extracellular space] + H+ [extracellular space] -> 6-hydroxy-fluvastatin-glucuronide [cytosol] + H+ [cytosol]

55. beta-glucuronidase reaction product export 6-hydroxy-fluvastatin
   6-hydroxy-fluvastatin [cytosol] -> 6-hydroxy-fluvastatin [extracellular space]

56. Glucuronate transport in via proton symport (in),7-beta-OH-gliclazide-glucuronide
   7-beta-OH-gliclazide-glucuronide [extracellular space] + H+ [extracellular space] -> 7-beta-OH-gliclazide-glucuronide [cytosol] + H+ [cytosol]

57. beta-glucuronidase reaction product export,7-beta-OH-gliclazide
   7-beta-OH-gliclazide [cytosol] -> 7-beta-OH-gliclazide [extracellular space]

58. Glucuronate transport in via proton symport 7-hydroxy-Efavirenz Glucuronide
   7-hydroxy-Efavirenz Glucuronide [extracellular space] + H+ [extracellular space] -> 7-hydroxy-Efavirenz Glucuronide [cytosol] + H+ [cytosol]

59. beta-glucuronidase reaction product export 7-hydroxy-Efavirenz
   7-hydroxy-Efavirenz [cytosol] -> 7-hydroxy-Efavirenz [extracellular space]

60. Glucuronate transport in via proton symport 8 14-Dihydroxyefavirenz Glucuronide
   8,14-Dihydroxyefavirenz Glucuronide [extracellular space] + H+ [extracellular space] -> 8,14-Dihydroxyefavirenz Glucuronide [cytosol] + H+ [cytosol]

61. beta-glucuronidase reaction product export 8 14-Dihydroxyefavirenz
   8,14-Dihydroxyefavirenz [cytosol] -> 8,14-Dihydroxyefavirenz [extracellular space]

62. Glucuronate transport in via proton symport 8-hydroxy-Efavirenz Glucuronide
   8-hydroxy-Efavirenz Glucuronide [extracellular space] + H+ [extracellular space] -> 8-hydroxy-Efavirenz Glucuronide [cytosol] + H+ [cytosol]

63. beta-glucuronidase reaction product export 8-hydroxy-Efavirenz
   8-hydroxy-Efavirenz [cytosol] -> 8-hydroxy-Efavirenz [extracellular space]

64. Acetaldehyde Reversible Transport
   Acetaldehyde [extracellular space] <-> Acetaldehyde [cytosol]
   MetaNetX MNXR95212

65. N-acetylglucosamine transport via proton symport irreversible
   N-acetyl-D-glucosamine [extracellular space] + H+ [extracellular space] -> N-acetyl-D-glucosamine [cytosol] + H+ [cytosol]

66. N-Acetyl-D-glucosamine transport via PEP:Pyr PTS, EC 2.7.1.69
   N-acetyl-D-glucosamine [extracellular space] + Phosphoenolpyruvate [cytosol] -> N-acetyl-D-glucosamine 6-phosphate(2-) [cytosol] + Pyruvate [cytosol]
   Genes: Q9C_RS07300 and unknown gene and (Q9C_RS06430 or Q9C_RS06435 or Q9C_RS11090) and (Q9C_RS06430 or Q9C_RS11090 or Q9C_RS06435)
   MetaNetX MNXR81468

67. Transport of Pyruvate Reversible via Proton Symport
   H+ [extracellular space] + Pyruvate [extracellular space] <-> H+ [cytosol] + Pyruvate [cytosol]

68. Glucuronate transport in via proton symport Acetaminophen glucuronide
   Acetaminophen glucuronide [extracellular space] + H+ [extracellular space] -> Acetaminophen glucuronide [cytosol] + H+ [cytosol]

69. Glucuronate transport in via proton symport Acetaminophen Glucuronide
   Acetaminophen Glucuronide [extracellular space] + H+ [extracellular space] -> Acetaminophen Glucuronide [cytosol] + H+ [cytosol]

70. beta-glucuronidase reaction product export Acetaminophen
   acetaminophen/ paracetamol [cytosol] -> acetaminophen/ paracetamol [extracellular space]

71. R acetoin diffusion
   (R)-Acetoin [extracellular space] <-> (R)-Acetoin [cytosol]

72. Glucuronate transport in via proton symport Acetyl 4-Aminobenzoylglycine Glucuronide
   Acetyl 4-Aminobenzoylglycine Glucuronide [extracellular space] + H+ [extracellular space] -> Acetyl 4-Aminobenzoylglycine Glucuronide [cytosol] + H+ [cytosol]

73. beta-glucuronidase reaction product export Acetyl 4-Aminobenzoylglycine
   Acetyl 4-Aminobenzoylglycine [cytosol] -> Acetyl 4-Aminobenzoylglycine [extracellular space]

74. acetate transporter
   Acetate [extracellular space] <-> Acetate [cytosol]

75. adenine transport in via proton symport
   Adenine [extracellular space] + H+ [extracellular space] -> Adenine [cytosol] + H+ [cytosol]

76. Adenosine Transport Cnt3
   Adenosine [extracellular space] + H+ [extracellular space] <-> Adenosine [cytosol] + H+ [cytosol]
   MetaNetX MNXR491

77. Adenosylcobalamin transport via ABC system
   Adenosylcobalamin [extracellular space] + ATP [cytosol] + H2O [cytosol] -> Adenosylcobalamin [cytosol] + ADP [cytosol] + H+ [cytosol] + phosphate [cytosol]
   Genes: 1151191.3.1528_54.peg or 1151191.3.1529_56.peg or 1151191.3.1530_55.peg
   MetaNetX MNXR79875

78. L-alanyl-L-aspartate transport via ABC system
   L-alanyl-L-aspartate [extracellular space] + ATP [cytosol] + H2O [cytosol] -> ADP [cytosol] + L-alanyl-L-aspartate [cytosol] + H+ [cytosol] + phosphate [cytosol]
   Genes: (Q9C_RS08230 or Q9C_RS18135) or (Q9C_RS08220 or Q9C_RS18125) or (Q9C_RS18140 or Q9C_RS08225) or (Q9C_RS09040 or Q9C_RS04580 or Q9C_RS11080 or Q9C_RS12455 or Q9C_RS08205 or Q9C_RS07750 or Q9C_RS17890 or Q9C_RS16740 or Q9C_RS18040 or Q9C_RS18120)
   MetaNetX MNXR66728

79. L-alanyl-L-glutamine transport via ABC system
   L-alanyl-L-glutamine [extracellular space] + ATP [cytosol] + H2O [cytosol] -> ADP [cytosol] + L-alanyl-L-glutamine [cytosol] + H+ [cytosol] + phosphate [cytosol]
   Genes: (Q9C_RS08230 or Q9C_RS18135) or (Q9C_RS08220 or Q9C_RS18125) or (Q9C_RS08225 or Q9C_RS18140) or (Q9C_RS16740 or Q9C_RS18040 or Q9C_RS17890 or Q9C_RS18120 or Q9C_RS04580 or Q9C_RS11080 or Q9C_RS09040 or Q9C_RS07750 or Q9C_RS08205 or Q9C_RS12455)
   MetaNetX MNXR66733

80. L-alanyl-L-glutamate transport via ABC system
   L-alanyl-L-glutamate [extracellular space] + ATP [cytosol] + H2O [cytosol] -> ADP [cytosol] + L-alanyl-L-glutamate [cytosol] + H+ [cytosol] + phosphate [cytosol]
   Genes: (Q9C_RS18135 or Q9C_RS08230) or (Q9C_RS18125 or Q9C_RS08220) or (Q9C_RS08225 or Q9C_RS18140) or (Q9C_RS08205 or Q9C_RS07750 or Q9C_RS12455 or Q9C_RS11080 or Q9C_RS04580 or Q9C_RS09040 or Q9C_RS18120 or Q9C_RS16740 or Q9C_RS18040 or Q9C_RS17890)
   MetaNetX MNXR27782

81. L-alanylglycine transport via ABC system
   L-alanylglycine [extracellular space] + ATP [cytosol] + H2O [cytosol] -> ADP [cytosol] + L-alanylglycine [cytosol] + H+ [cytosol] + phosphate [cytosol]
   Genes: (Q9C_RS18135 or Q9C_RS08230) or (Q9C_RS18125 or Q9C_RS08220) or (Q9C_RS08225 or Q9C_RS18140) or (Q9C_RS18120 or Q9C_RS18040 or Q9C_RS16740 or Q9C_RS17890 or Q9C_RS08205 or Q9C_RS07750 or Q9C_RS12455 or Q9C_RS04580 or Q9C_RS11080 or Q9C_RS09040)
   MetaNetX MNXR66734

82. L-alanyl-L-histidine transport via ABC system
   L-alanyl-L-histidine [extracellular space] + ATP [cytosol] + H2O [cytosol] -> ADP [cytosol] + L-alanyl-L-histidine [cytosol] + H+ [cytosol] + phosphate [cytosol]
   Genes: (Q9C_RS18135 or Q9C_RS08230) or (Q9C_RS08220 or Q9C_RS18125) or (Q9C_RS18140 or Q9C_RS08225) or (Q9C_RS04580 or Q9C_RS11080 or Q9C_RS09040 or Q9C_RS07750 or Q9C_RS08205 or Q9C_RS12455 or Q9C_RS16740 or Q9C_RS18040 or Q9C_RS17890 or Q9C_RS18120)
   MetaNetX MNXR66735

83. L-alanyl-L-leucine transport via ABC system
   L-alanyl-L-leucine [extracellular space] + ATP [cytosol] + H2O [cytosol] -> ADP [cytosol] + L-alanyl-L-leucine [cytosol] + H+ [cytosol] + phosphate [cytosol]
   Genes: (Q9C_RS18135 or Q9C_RS08230) or (Q9C_RS08220 or Q9C_RS18125) or (Q9C_RS18140 or Q9C_RS08225) or (Q9C_RS18120 or Q9C_RS17890 or Q9C_RS16740 or Q9C_RS18040 or Q9C_RS12455 or Q9C_RS08205 or Q9C_RS07750 or Q9C_RS09040 or Q9C_RS04580 or Q9C_RS11080)
   MetaNetX MNXR66736

84. Transport of Alanine via Pat4
   L-alanine [extracellular space] <-> L-alanine [cytosol]
   Genes: 1151191.3.1082.peg

85. L-alanyl-L-threonine transport via ABC system
   L-alanyl-L-threonine [extracellular space] + ATP [cytosol] + H2O [cytosol] -> ADP [cytosol] + L-alanyl-L-threonine [cytosol] + H+ [cytosol] + phosphate [cytosol]
   Genes: (Q9C_RS18135 or Q9C_RS08230) or (Q9C_RS18125 or Q9C_RS08220) or (Q9C_RS18140 or Q9C_RS08225) or (Q9C_RS17890 or Q9C_RS18040 or Q9C_RS16740 or Q9C_RS18120 or Q9C_RS09040 or Q9C_RS11080 or Q9C_RS04580 or Q9C_RS12455 or Q9C_RS08205 or Q9C_RS07750)
   MetaNetX MNXR79909

86. Allatoin transport in via proton symport
   Allantoin [extracellular space] + H+ [extracellular space] <-> Allantoin [cytosol] + H+ [cytosol]
   Genes: Q9C_RS19125 or Q9C_RS17690
   MetaNetX MNXR81660

87. Glucuronate transport in via proton symport 4-Hydroxyalprazolam Glucuronide
   4-Hydroxyalprazolam Glucuronide [extracellular space] + H+ [extracellular space] -> 4-Hydroxyalprazolam Glucuronide [cytosol] + H+ [cytosol]

88. beta-glucuronidase reaction product export 4-Hydroxyalprazolam
   4-Hydroxyalprazolam [cytosol] -> 4-Hydroxyalprazolam [extracellular space]

89. Glucuronate transport in via proton symport Alpha-Hydroxyalprazolam Glucuronide
   Alpha-Hydroxyalprazolam Glucuronide [extracellular space] + H+ [extracellular space] -> Alpha-Hydroxyalprazolam Glucuronide [cytosol] + H+ [cytosol]

90. beta-glucuronidase reaction product export Alpha-Hydroxyalprazolam
   Alpha-Hydroxyalprazolam [cytosol] -> Alpha-Hydroxyalprazolam [extracellular space]

91. Glucuronate transport in via proton symport Desmethylalfentanil Glucuronide (AM14 Glucuronide)
   Desmethylalfentanil Glucuronide (AM14 Glucuronide) [extracellular space] + H+ [extracellular space] -> Desmethylalfentanil Glucuronide (AM14 Glucuronide) [cytosol] + H+ [cytosol]

92. beta-glucuronidase reaction product export Desmethylalfentanil (AM14)
   Desmethylalfentanil (AM14) [cytosol] -> Desmethylalfentanil (AM14) [extracellular space]

93. beta-glucuronidase reaction product export AM1c (cyclosporine)
   AM1c (cyclosporine) [cytosol] -> AM1c (cyclosporine) [extracellular space]

94. Glucuronate transport in via proton symport AM1c-glucuronide (cyclosporine)
   AM1c-glucuronide (cyclosporine) [extracellular space] + H+ [extracellular space] -> AM1c-glucuronide (cyclosporine) [cytosol] + H+ [cytosol]

95. Glucuronate transport in via proton symport N-(4-Hydroxyphenyl)Propanamide Glucuronide (AM5 Glucuronide)
   N-(4-Hydroxyphenyl)Propanamide Glucuronide (AM5 Glucuronide) [extracellular space] + H+ [extracellular space] -> N-(4-Hydroxyphenyl)Propanamide Glucuronide (AM5 Glucuronide) [cytosol] + H+ [cytosol]

96. beta-glucuronidase reaction product export N-(4-Hydroxyphenyl)Propanamide (AM5)
   N-(4-Hydroxyphenyl)Propanamide (AM5) [cytosol] -> N-(4-Hydroxyphenyl)Propanamide (AM5) [extracellular space]

97. Glucuronate transport in via proton symport Desmethylnoralfentanil Glucuronide (AM6 Glucuronide)
   Desmethylnoralfentanil Glucuronide (AM6 Glucuronide) [extracellular space] + H+ [extracellular space] -> Desmethylnoralfentanil Glucuronide (AM6 Glucuronide) [cytosol] + H+ [cytosol]

98. beta-glucuronidase reaction product export Desmethylnoralfentanil (AM6)
   Desmethylnoralfentanil (AM6) [cytosol] -> Desmethylnoralfentanil (AM6) [extracellular space]

99. Glucuronate transport in via proton symport Carboxylamiodarone Glucuronide (M19)
   Carboxylamiodarone Glucuronide (M19) [extracellular space] + H+ [extracellular space] -> Carboxylamiodarone Glucuronide (M19) [cytosol] + H+ [cytosol]

100. beta-glucuronidase reaction product export Carboxylamiodarone (M12)
   Carboxylamiodarone (M12) [cytosol] -> Carboxylamiodarone (M12) [extracellular space]

101. Glucuronate transport in via proton symport Amiodarone Glucuronide (M16)
   Amiodarone Glucuronide (M16) [extracellular space] + H+ [extracellular space] -> Amiodarone Glucuronide (M16) [cytosol] + H+ [cytosol]

102. beta-glucuronidase reaction product export Amiodarone
   Amiodarone [cytosol] -> Amiodarone [extracellular space]

103. Glucuronate transport in via proton symport Amantadine M6 Glucuronide
   Amantadine M6 Glucuronide [extracellular space] + H+ [extracellular space] -> Amantadine M6 Glucuronide [cytosol] + H+ [cytosol]

104. beta-glucuronidase reaction product export Oxidation Product Of M3 M6
   Oxidation Product Of M3 M6 [cytosol] -> Oxidation Product Of M3 M6 [extracellular space]

105. Glucuronate transport in via proton symport 4-Aminobenzoylglycine Glucuronide
   4-Aminobenzoylglycine Glucuronide [extracellular space] + H+ [extracellular space] -> 4-Aminobenzoylglycine Glucuronide [cytosol] + H+ [cytosol]

106. beta-glucuronidase reaction product export 4-Aminobenzoylglycine
   4-Aminobenzoylglycine [cytosol] -> 4-Aminobenzoylglycine [extracellular space]

107. arbutin transport via PEP:Pyr PTS
   Arbutin [extracellular space] + Phosphoenolpyruvate [cytosol] -> Arbutin 6-phosphate [cytosol] + Pyruvate [cytosol]
   Genes: (Q9C_RS11545 or Q9C_RS05470 or Q9C_RS16150) and (Q9C_RS16150 or Q9C_RS05470 or Q9C_RS11545) and Q9C_RS07300 and unknown gene and (Q9C_RS16150 or Q9C_RS05470 or Q9C_RS11545)
   MetaNetX MNXR27756

108. L-arabinose transport via ABC system, EC 3.6.3.17
   L-arabinose [extracellular space] + ATP [cytosol] + H2O [cytosol] -> ADP [cytosol] + L-arabinose [cytosol] + H+ [cytosol] + phosphate [cytosol]
   Genes: (Q9C_RS14580 and Q9C_RS14575 and Q9C_RS14570) or Q9C_RS08360
   MetaNetX MNXR774

109. L-arginine transport via ABC system, EC 3.6.3.21
   L-arginine [extracellular space] + ATP [cytosol] + H2O [cytosol] -> ADP [cytosol] + L-arginine [cytosol] + H+ [cytosol] + phosphate [cytosol]
   Genes: 1151191.3.834_30.peg
   MetaNetX MNXR785

110. Y+Lat2 Utilized Transport
   L-arginine [extracellular space] + Ornithine [cytosol] <-> L-arginine [cytosol] + Ornithine [extracellular space]
   Genes: 1151191.3.144.peg or 1151191.3.1832.peg
   MetaNetX MNXR30738

111. L arginine transport in via proton symport
   L-arginine [extracellular space] + H+ [extracellular space] -> L-arginine [cytosol] + H+ [cytosol]
   MetaNetX MNXR786

112. arsenobetaine transport in via ABC system
   Arsenobetaine [extracellular space] + ATP [cytosol] + H2O [cytosol] -> ADP [cytosol] + Arsenobetaine [cytosol] + H+ [cytosol] + phosphate [cytosol]
   Genes: Q9C_RS16340 and Q9C_RS16345 and Q9C_RS16345
   MetaNetX MNXR79898

113. L-asparagine reversible transport via proton symport
   L-asparagine [extracellular space] + H+ [extracellular space] <-> L-asparagine [cytosol] + H+ [cytosol]
   MetaNetX MNXR849

114. L-aspartate reversible transport via proton symport
   L-aspartate [extracellular space] + H+ [extracellular space] <-> L-aspartate [cytosol] + H+ [cytosol]
   MetaNetX MNXR873

115. beta-glucuronidase reaction product export atorvastatin-acid
   atorvastatin-acid [cytosol] -> atorvastatin-acid [extracellular space]

116. Glucuronate transport in via proton symport atorvastatin-acyl-glucuronide / G2
   atorvastatin-acyl-glucuronide / G2 [extracellular space] + H+ [extracellular space] -> atorvastatin-acyl-glucuronide / G2 [cytosol] + H+ [cytosol]

117. Glucuronate transport in via proton symport atorvastatin-ether-glucuronide -G1
   atorvastatin-ether-glucuronide -G1 [extracellular space] + H+ [extracellular space] -> atorvastatin-ether-glucuronide -G1 [cytosol] + H+ [cytosol]

118. Glucuronate transport in via proton symport atorvastatin-lactone-ether-glucuronide / G3
   atorvastatin-lactone-ether-glucuronide / G3 [extracellular space] + H+ [extracellular space] -> atorvastatin-lactone-ether-glucuronide / G3 [cytosol] + H+ [cytosol]

119. beta-glucuronidase reaction product export atorvastatin-lactone
   atorvastatin-lactone [cytosol] -> atorvastatin-lactone [extracellular space]

120. Glucuronate transport in via proton symport Bis-(P-Hydroxy-Phenyl)-Pyridyl-2-Methane Glucuronide
   Bis-(P-Hydroxy-Phenyl)-Pyridyl-2-Methane Glucuronide [extracellular space] + H+ [extracellular space] -> Bis-(P-Hydroxy-Phenyl)-Pyridyl-2-Methane Glucuronide [cytosol] + H+ [cytosol]

121. beta-glucuronidase reaction product export (Bis-(P-Hydroxyphenyl)-Pyridyl-2-Methane
   (Bis-(P-Hydroxyphenyl)-Pyridyl-2-Methane [cytosol] -> (Bis-(P-Hydroxyphenyl)-Pyridyl-2-Methane [extracellular space]

122. beta-glucuronidase reaction product export BILR 355
   BILR 355 [cytosol] -> BILR 355 [extracellular space]

123. Glucuronate transport in via proton symport BILR M10
   BILR M10 [extracellular space] + H+ [extracellular space] -> BILR M10 [cytosol] + H+ [cytosol]

124. Glucuronate transport in via proton symport BILR M12
   BILR M12 [extracellular space] + H+ [extracellular space] -> BILR M12 [cytosol] + H+ [cytosol]

125. beta-glucuronidase reaction product export BILR M14
   BILR M14 [cytosol] -> BILR M14 [extracellular space]

126. Glucuronate transport in via proton symport BILR M15
   BILR M15 [extracellular space] + H+ [extracellular space] -> BILR M15 [cytosol] + H+ [cytosol]

127. Glucuronate transport in via proton symport BILR M16
   BILR M16 [extracellular space] + H+ [extracellular space] -> BILR M16 [cytosol] + H+ [cytosol]

128. beta-glucuronidase reaction product export BILR M7
   BILR M7 [cytosol] -> BILR M7 [extracellular space]

129. Glucuronate transport in via proton symport Bosentan Glucuronide
   Bosentan Glucuronide [extracellular space] + H+ [extracellular space] -> Bosentan Glucuronide [cytosol] + H+ [cytosol]

130. beta-glucuronidase reaction product export Bosentan
   Bosentan [cytosol] -> Bosentan [extracellular space]

131. Glucuronate transport in via proton symport Benzoic Acid Glucuronide
   Benzoic Acid Glucuronide [extracellular space] + H+ [extracellular space] -> Benzoic Acid Glucuronide [cytosol] + H+ [cytosol]

132. beta-glucuronidase reaction product export Benzoate
   benzoate [cytosol] -> benzoate [extracellular space]

133. Glucuronate transport in via proton symport (in),S-carboxy ibuprofen glucuronide
   S-carboxy ibuprofen glucuronide [extracellular space] + H+ [extracellular space] -> S-carboxy ibuprofen glucuronide [cytosol] + H+ [cytosol]

134. beta-glucuronidase reaction product export,S-carboxy ibuprofen
   S-carboxy ibuprofen [cytosol] -> S-carboxy ibuprofen [extracellular space]

135. Calcium transport via proton antiport, irreversible
   calcium(2+) [extracellular space] + H+ [cytosol] -> calcium(2+) [cytosol] + H+ [extracellular space]
   MetaNetX MNXR1036

136. Cob(1)alamin transport via ABC system, EC 3.6.3.33
   ATP [cytosol] + Cob(I)alamin [extracellular space] + H2O [cytosol] -> ADP [cytosol] + Cob(I)alamin [cytosol] + H+ [cytosol] + phosphate [cytosol]
   Genes: unknown gene and Q9C_RS11730 and Q9C_RS11720 and Q9C_RS11725
   MetaNetX MNXR81871

137. Cob(II)alamin transport via ABC system
   ATP [cytosol] + Cob(II)alamin [extracellular space] + H2O [cytosol] -> ADP [cytosol] + Cob(II)alamin [cytosol] + H+ [cytosol] + phosphate [cytosol]
   Genes: Q9C_RS11730 and Q9C_RS11725 and Q9C_RS11720
   MetaNetX MNXR79901

138. Glucuronate transport in via proton symport Carbamazepine Glucuronide
   Carbamazepine Glucuronide [extracellular space] + H+ [extracellular space] -> Carbamazepine Glucuronide [cytosol] + H+ [cytosol]

139. beta-glucuronidase reaction product export Carbamazepine
   Carbamazepine [cytosol] -> Carbamazepine [extracellular space]

140. cadmium transport out via ABC system, EC 3.6.3.3, 3.6.3.46
   ATP [cytosol] + Cadmium [cytosol] + H2O [cytosol] -> ADP [cytosol] + Cadmium [extracellular space] + H+ [cytosol] + phosphate [cytosol]
   Genes: Q9C_RS10885 or Q9C_RS07525 or Q9C_RS08050 or Q9C_RS16270
   MetaNetX MNXR19981

141. Glucuronate transport in via proton symport CD6168 Glucuronide
   CD6168 Glucuronide [extracellular space] + H+ [extracellular space] -> CD6168 Glucuronide [cytosol] + H+ [cytosol]

142. beta-glucuronidase reaction product export CD6168
   CD6168 [cytosol] -> CD6168 [extracellular space]

143. cellobiose transport via PEPPyr PTS
   cellobiose [extracellular space] + Phosphoenolpyruvate [cytosol] -> 6-Phospho-beta-D-glucosyl-(1,4)-D-glucose [cytosol] + Pyruvate [cytosol]
   Genes: ((Q9C_RS18920 or Q9C_RS08750 or Q9C_RS11180 or Q9C_RS05575 or Q9C_RS08720 or Q9C_RS07880 or Q9C_RS04420 or Q9C_RS09745) and Q9C_RS08745) or (Q9C_RS08740 or Q9C_RS08715 or Q9C_RS12350 or Q9C_RS09740)
   MetaNetX MNXR66727

144. L-cysteinylglycine transport via ABC system
   ATP [cytosol] + L-cysteinylglycine [extracellular space] + H2O [cytosol] -> ADP [cytosol] + L-cysteinylglycine [cytosol] + H+ [cytosol] + phosphate [cytosol]
   Genes: (Q9C_RS08230 or Q9C_RS18135) or (Q9C_RS08220 or Q9C_RS18125) or (Q9C_RS08225 or Q9C_RS18140) or (Q9C_RS18120 or Q9C_RS17890 or Q9C_RS16740 or Q9C_RS18040 or Q9C_RS12455 or Q9C_RS08205 or Q9C_RS07750 or Q9C_RS09040 or Q9C_RS04580 or Q9C_RS11080)
   MetaNetX MNXR1130

145. Glucuronate transport in via proton symport Chloramphenicol 3-Glucuronide
   Chloramphenicol 3-Glucuronide [extracellular space] + H+ [extracellular space] -> Chloramphenicol 3-Glucuronide [cytosol] + H+ [cytosol]

146. choline transport via ABC system
   ATP [cytosol] + Choline [extracellular space] + H2O [cytosol] -> ADP [cytosol] + Choline [cytosol] + H+ [cytosol] + phosphate [cytosol]
   Genes: Q9C_RS08010 and Q9C_RS08005 and Q9C_RS08000 and Q9C_RS08015
   MetaNetX MNXR1145

147. Choline ABC transport
   ATP [cytosol] + Choline sulfate [extracellular space] + H2O [cytosol] -> ADP [cytosol] + Choline sulfate [cytosol] + H+ [cytosol] + phosphate [cytosol]
   Genes: Q9C_RS08015 and Q9C_RS08000 and Q9C_RS08010 and Q9C_RS08005
   MetaNetX MNXR1157

148. citrate transport in via proton symport
   Citrate [extracellular space] + H+ [extracellular space] -> Citrate [cytosol] + H+ [cytosol]

149. Glucuronate transport in via proton symport Carboxycelecoxib Glucuronide
   Carboxycelecoxib Glucuronide [extracellular space] + H+ [extracellular space] -> Carboxycelecoxib Glucuronide [cytosol] + H+ [cytosol]

150. beta-glucuronidase reaction product export Carboxycelecoxib
   Carboxycelecoxib [cytosol] -> Carboxycelecoxib [extracellular space]

151. Glucuronate transport in via proton symport Celecoxib Glucuronide
   Celecoxib Glucuronide [extracellular space] + H+ [extracellular space] -> Celecoxib Glucuronide [cytosol] + H+ [cytosol]

152. beta-glucuronidase reaction product export Celecoxib
   Celecoxib [cytosol] -> Celecoxib [extracellular space]

153. beta-glucuronidase reaction product export Clopidogrel Carboxylic Acid
   Clopidogrel Carboxylic Acid [cytosol] -> Clopidogrel Carboxylic Acid [extracellular space]

154. Glucuronate transport in via proton symport Clopidogrel Acyl-Beta-D-Glucuronide
   Clopidogrel Acyl-Beta-D-Glucuronide [extracellular space] + H+ [extracellular space] -> Clopidogrel Acyl-Beta-D-Glucuronide [cytosol] + H+ [cytosol]

155. CO2 Transporter via Diffusion
   CO2 [extracellular space] <-> CO2 [cytosol]
   MetaNetX MNXR96810

156. cobalt transport in/out via permease (no H+)
   Co2+ [cytosol] <-> Co2+ [extracellular space]
   Genes: Q9C_RS08590
   MetaNetX MNXR82021

157. L-carnitine transport via ABC system
   ATP [cytosol] + L-Carnitine [extracellular space] + H2O [cytosol] -> ADP [cytosol] + L-Carnitine [cytosol] + H+ [cytosol] + phosphate [cytosol]
   Genes: Q9C_RS08005 and Q9C_RS08010 and Q9C_RS08000 and Q9C_RS08015
   MetaNetX MNXR93923

158. beta-glucuronidase reaction product export cerivastatin-M1
   cerivastatin-M1 [cytosol] -> cerivastatin-M1 [extracellular space]

159. beta-glucuronidase reaction product export cerivastatin-M23
   cerivastatin-M23 [cytosol] -> cerivastatin-M23 [extracellular space]

160. cytosine transport in via proton symport
   cytosine [extracellular space] + H+ [extracellular space] -> cytosine [cytosol] + H+ [cytosol]
   Genes: Q9C_RS19125

161. Crotono-betaine ABC transport
   ATP [cytosol] + crotonobetaine [extracellular space] + H2O [cytosol] -> ADP [cytosol] + crotonobetaine [cytosol] + H+ [cytosol] + phosphate [cytosol]
   Genes: Q9C_RS16340 and Q9C_RS16345 and Q9C_RS16345
   MetaNetX MNXR1315

162. Glucuronate transport in via proton symport cerivastatin-M1-glucuronide
   cerivastatin-M1-glucuronide [extracellular space] + H+ [extracellular space] -> cerivastatin-M1-glucuronide [cytosol] + H+ [cytosol]

163. Glucuronate transport in via proton symport cerivastatin-M23-glucuronide
   cerivastatin-M23-glucuronide [extracellular space] + H+ [extracellular space] -> cerivastatin-M23-glucuronide [cytosol] + H+ [cytosol]

164. L-cysteine reversible transport via proton symport
   L-cysteine [extracellular space] + H+ [extracellular space] <-> L-cysteine [cytosol] + H+ [cytosol]

165. Glucuronate transport in via proton symport Deaminated Amiodarone Glucuronide (M14)
   Deaminated Amiodarone Glucuronide (M14) [extracellular space] + H+ [extracellular space] -> Deaminated Amiodarone Glucuronide (M14) [cytosol] + H+ [cytosol]

166. beta-glucuronidase reaction product export Deaminated Amiodarone (M5)
   Deaminated Amiodarone (M5) [cytosol] -> Deaminated Amiodarone (M5) [extracellular space]

Subsystem: Transport, extracellular